gluconeogenesis III in Brevundimonas naejangsanensis
Subsystem of Brevundimonas-naejangsanensis (paromita98/RECONSTRUCTION-OF-GENOME-SCALE-METABOLIC-MODEL), a genome-scale metabolic model of Brevundimonas naejangsanensis. It holds 25 reactions and 10 genes.

reaction | equation | compartment | EC | gene rule | PMID
D-Glucose-6-phosphate phosphohydrolase | H2O + D-glucose-6-phosphate → Phosphate + D-Glucose | cytosol | 3.1.3.58, 3.1.3.9 | - | -
(S)-malate:NAD+ oxidoreductase | NAD + L-Malate ⇌ H+ + NADH + Oxaloacetate | cytosol | 1.1.1.37 | NZ_CP032707_1_1046456_1045521 | -
GTP:oxaloacetate carboxy-lyase (adding GTP;phosphoenolpyruvate-forming) | Oxaloacetate + GTP → CO2 + Phosphoenolpyruvate + GDP | cytosol | 4.1.1.32 | NZ_CP032707_1_2169602_2171401 | -
2-phospho-D-glycerate hydro-lyase (phosphoenolpyruvate-forming) | 2-Phospho-D-glycerate ⇌ H2O + Phosphoenolpyruvate | cytosol | 4.2.1.11 | NZ_CP032707_1_2659360_2658086 | -
ITP:oxaloacetate carboxy-lyase (adding ITP; phosphoenolpyruvate-forming) | Oxaloacetate + ITP → CO2 + Phosphoenolpyruvate + IDP | cytosol | 4.1.1.32 | NZ_CP032707_1_2169602_2171401 | -
Pyruvate:carbon-dioxide ligase (ADP-forming) | Pyruvate + ATP + H2CO3 → Phosphate + H+ + ADP + Oxaloacetate | cytosol | 6.4.1.1 | - | -
D-Fructose-1,6-bisphosphate 1-phosphohydrolase | H2O + D-fructose-1,6-bisphosphate → Phosphate + D-fructose-6-phosphate | cytosol | 3.1.3.11 | NZ_CP032707_1_430754_429840 | -
D-glucose-6-phosphate aldose-ketose-isomerase | D-glucose-6-phosphate ⇌ D-fructose-6-phosphate | cytosol | 5.3.1.9 | NZ_CP032707_1_1028487_1030004 | -
beta-D-Glucose 6-phosphate ketol-isomerase | beta-D-Glucose 6-phosphate ⇌ D-fructose-6-phosphate | cytosol | 5.3.1.9 | NZ_CP032707_1_1028487_1030004 | -
D-fructose-1,6-bisphosphate D-glyceraldehyde-3-phosphate-lyase (glycerone-phosphate-forming) | D-fructose-1,6-bisphosphate ⇌ Glycerone-phosphate + Glyceraldehyde3-phosphate | cytosol | 4.1.2.13, 4.1.2.7 | - | -
D-glyceraldehyde-3-phosphate aldose-ketose-isomerase | Glyceraldehyde3-phosphate ⇌ Glycerone-phosphate | cytosol | 5.3.1.1 | NZ_CP032707_1_2835599_2834871 or NZ_CP032707_1_2853729_2853064 | -
Sedoheptulose 1,7-bisphosphate D-glyceraldehyde-3-phosphate-lyase | Sedoheptulose 1,7-bisphosphate ⇌ Glycerone-phosphate + D-Erythrose4-phosphate | cytosol | 4.1.2.13, 4.1.2.7 | - | -
D-Fructose 1-phosphate D-glyceraldehyde-3-phosphate-lyase | D-fructose-1-phosphate ⇌ Glycerone-phosphate + D-Glyceraldehyde | cytosol | 4.1.2.13, 4.1.2.7 | - | -
beta-D-fructose-1,6-bisphosphate D-glyceraldehyde-3-phosphate-lyase (glycerone-phosphate-forming) | 1,6-di-O-phosphonato-beta-D-fructofuranose ⇌ Glycerone-phosphate + Glyceraldehyde3-phosphate | cytosol | 4.1.2.13, 4.1.2.7 | - | -
D-Glyceraldehyde-3-phosphate:NAD+ oxidoreductase(phosphorylating) | Phosphate + NAD + Glyceraldehyde3-phosphate ⇌ H+ + NADH + 1,3-Bisphospho-D-glycerate | cytosol | 1.2.1.12 | NZ_CP032707_1_1816920_1815919 | -
ATP:3-phospho-D-glycerate 1-phosphotransferase | ATP + 3-Phosphoglycerate ⇌ ADP + 1,3-Bisphospho-D-glycerate | cytosol | 2.7.2.3 | NZ_CP032707_1_1815306_1814122 | -
2,3-bisphospho-D-glycerate 2-phosphohydrolase | H2O + DPG → Phosphate + 2 H+ + 3-Phosphoglycerate | cytosol | 5.4.2.11, 3.1.3.13 | NZ_CP032707_1_951244_950531 | -
2-Phospho-D-glycerate 2,3-phosphomutase | 2-Phospho-D-glycerate ⇌ 3-Phosphoglycerate | cytosol | 5.4.2.11, 3.1.3.13 | NZ_CP032707_1_951244_950531 | -
alpha-D-Glucose 6-phosphate ketol-isomerase | D-glucose-6-phosphate ⇌ beta-D-Glucose 6-phosphate | cytosol | 5.3.1.9 | NZ_CP032707_1_1028487_1030004 | -
D-Glucose-6-phosphate phosphohydrolase | H2O + beta-D-Glucose 6-phosphate → Phosphate + beta-D-Glucose | cytosol | 3.1.3.58, 3.1.3.9 | - | -
3-Phospho-D-erythronate hydro-lyase | 3-Phospho-D-erythronate ⇌ H2O + Phosphoenol-4-deoxy-3-tetrulosonate | cytosol | 4.2.1.11 | NZ_CP032707_1_2659360_2658086 | -
alpha-D-Glucose 6-phosphate phosphohydrolase | H2O + 6-O-phosphonato-alpha-D-glucopyranose → Phosphate + ALPHA-D-GLUCOSE | cytosol | 3.1.3.58, 3.1.3.9 | - | -
alpha-D-Glucose 6-phosphate ketol-isomerase | 6-O-phosphonato-alpha-D-glucopyranose ⇌ 6-O-phosphonato-beta-D-fructofuranose | cytosol | 5.3.1.9 | NZ_CP032707_1_1028487_1030004 | -
beta-D-Fructose 1,6-bisphosphate 1-phosphohydrolase | H2O + 1,6-di-O-phosphonato-beta-D-fructofuranose → Phosphate + 6-O-phosphonato-beta-D-fructofuranose | cytosol | 3.1.3.11 | NZ_CP032707_1_430754_429840 | -
Fructose-bisphosphatase | H2O + 1,6-di-O-phosphonato-beta-D-fructofuranose → Phosphate + D-fructose-6-phosphate | cytosol | 3.1.3.11 | NZ_CP032707_1_430754_429840 | -

Genes: NZ_CP032707_1_1046456_1045521, NZ_CP032707_1_2169602_2171401, NZ_CP032707_1_2659360_2658086, NZ_CP032707_1_430754_429840, NZ_CP032707_1_1028487_1030004, NZ_CP032707_1_2835599_2834871, NZ_CP032707_1_2853729_2853064, NZ_CP032707_1_1816920_1815919, NZ_CP032707_1_1815306_1814122, NZ_CP032707_1_951244_950531